# Sulfur metabolism - Diaphorobacter sp. JS3050
KEGG pathway dij00920
Organism: Diaphorobacter sp. JS3050 (Prokaryotes > Bacteria > Betaproteobacteria > Diaphorobacter)
Projected from a reference pathway through KEGG orthologs, so not all of it need apply to this organism.
Only part of this genome's gene assignments is listed here.
Class: Metabolism > Energy metabolism

Reactions
* Sulfate <=> Adenylyl sulfate. ATP + Sulfate <=> Diphosphate + Adenylyl sulfate (R00529, EC 2.7.7.4). Catalysed by sulfate adenylyltransferase subunit 2: cysD (HND92_11040).
* L-Serine => O-Acetyl-L-serine. L-Serine + Acetyl-CoA <=> O-Acetyl-L-serine + CoA (R00586, EC 2.3.1.30). Catalysed by serine O-acetyltransferase: cysE (HND92_06090).
* Tetrathionate => Thiosulfate. Tetrathionate + 2 e- <=> 2 Thiosulfate (R10150). Catalysed by tetrathionate reductase subunit A: ttrA (HND92_07965); tetrathionate reductase subunit B: HND92_07975; tetrathionate reductase subunit C: nrfD (HND92_07970).
* L-Homoserine => O-Succinyl-L-homoserine. Succinyl-CoA + L-Homoserine <=> CoA + O-Succinyl-L-homoserine (R01777, EC 2.3.1.46). Catalysed by homoserine O-acetyltransferase/O-succinyltransferase: HND92_18800.

Other genes on the map
* HND92_08425: sulfate ABC transporter ATP-binding protein [K02045; EC 7.3.2.3]
* cysT (HND92_08415): (GenBank) sulfate ABC transporter permease subunit CysT [K02046]
* cysW (HND92_08420): (GenBank) sulfate ABC transporter permease subunit CysW [K02047]
* HND92_08410: sulfate ABC transporter substrate-binding protein [K02048]
* HND92_11005: sulfate ABC transporter substrate-binding protein [K23163]

Modules complete in this genome
* Cysteine biosynthesis, serine => cysteine (M00021)
